# Cardiolipin Biosynthesis CL(16:0/18:0/18:0/18:1(11Z)) (SMP0092586, PW093607)

Organism: Rattus norvegicus
Category: Metabolic

## Description
Cardiolipin (CL) is an important component of the inner mitochondrial membrane where it constitutes about 20% of the total lipid composition. It is essential for the optimal function of numerous enzymes that are involved in mitochondrial energy metabolism (Wikipedia). Cardiolipin biosynthesis occurs mainly in the mitochondria, but there also exists an alternative synthesis route for CDP-diacylglycerol that takes place in the endoplasmic reticulum. This second route may supplement this pathway. All membrane-localized enzymes are coloured dark green in the image. First, dihydroxyacetone phosphate (or glycerone phosphate) from glycolysis is used by the cytosolic enzyme glycerol-3-phosphate dehydrogenase [NAD(+)] to synthesize sn-glycerol 3-phosphate. Second, the mitochondrial outer membrane enzyme glycerol-3-phosphate acyltransferase esterifies an acyl-group to the sn-1 position of sn-glycerol 3-phosphate to form 1-acyl-sn-glycerol 3-phosphate (lysophosphatidic acid or LPA). Third, the enzyme 1-acyl-sn-glycerol-3-phosphate acyltransferase converts LPA into phosphatidic acid (PA or 1,2-diacyl-sn-glycerol 3-phosphate) by esterifying an acyl-group to the sn-2 position of the glycerol backbone. PA is then transferred to the inner mitochondrial membrane to continue cardiolipin synthesis. Fourth, magnesium-dependent phosphatidate cytidylyltransferase catalyzes the conversion of PA into CDP-diacylglycerol. Fifth, CDP-diacylglycerol--glycerol-3-phosphate 3-phosphatidyltransferase synthesizes phosphatidylglycerophosphate (PGP). Sixth, phosphatidylglycerophosphatase and protein-tyrosine phosphatase dephosphorylates PGP to form phosphatidylglycerol (PG). Last, cardiolipin synthase catalyzes the synthesis of cardiolipin by transferring a phosphatidyl group from a second CDP-diacylglycerol to PG. It requires a divalent metal cation cofactor.

## Reactions
1. NADH + Dihydroxyacetone phosphate + Hydrogen Ion => NAD + Glycerol 3-phosphate; catalyst: Glycerol-3-phosphate dehydrogenase [NAD(+)], cytoplasmic (Gpd1l)
2. Palmityl-CoA + Glycerol 3-phosphate => Coenzyme A + LPA(16:0/0:0); catalyst: Glycerol-3-phosphate acyltransferase 2, mitochondrial (Gpat2)
3. Stearoyl-CoA + LPA(16:0/0:0) => Coenzyme A + PA(16:0/18:0); catalyst: 1-acylglycerol-3-phosphate O-acyltransferase 1
4. Transport: PA(16:0/18:0) [Mitochondrial Outer Membrane] => PA(16:0/18:0) [Mitochondrial Inner Membrane]
5. Cytidine triphosphate + PA(16:0/18:0) => CDP-DG(16:0/18:0) + Pyrophosphate; catalyst: Phosphatidate cytidylyltransferase (Cds2); EC 2.7.7.41
6. CDP-DG(16:0/18:0) + Glycerol 3-phosphate => Cytidine monophosphate + PGP(16:0/18:0); catalyst: CDP-diacylglycerol--glycerol-3-phosphate 3-phosphatidyltransferase (Pgs1); EC 2.7.8.5
7. Water + PGP(16:0/18:0) => PG(16:0/18:0) + Phosphate; catalyst: Phosphatidylglycerophosphatase and protein-tyrosine phosphatase 1 (Ptpmt1)
8. PG(16:0/18:0) + CDP-DG(18:0/18:1(11Z)) => Cytidine monophosphate + CL(16:0/18:0/18:0/18:1(11Z)); catalyst: Cardiolipin synthase (CMP-forming) (Crls1)

## Linked pathways
Glycolysis via Dihydroxyacetone phosphate

## Proteins
Phosphatidate cytidylyltransferase (Cds2, G3V8W2); Phosphatidylglycerophosphatase and protein-tyrosine phosphatase 1 (Ptpmt1, G3V7B6); CDP-diacylglycerol--glycerol-3-phosphate 3-phosphatidyltransferase (Pgs1, D4A5W8); Cardiolipin synthase (CMP-forming) (Crls1, Q5U2V5); Glycerol-3-phosphate dehydrogenase [NAD(+)] (Gpd1l, D3ZAP9); Glycerol-3-phosphate acyltransferase 2, mitochondrial (Gpat2, D3ZI76); 1-acylglycerol-3-phosphate O-acyltransferase 1

## Metabolites
CDP-DG(16:0/18:0); CDP-DG(18:0/18:1(11Z)); CL(16:0/18:0/18:0/18:1(11Z)); Coenzyme A; Cytidine monophosphate; Cytidine triphosphate; Dihydroxyacetone phosphate; Glycerol 3-phosphate; Hydrogen Ion; LPA(16:0/0:0); NAD; NADH; PA(16:0/18:0); PG(16:0/18:0); PGP(16:0/18:0); Palmityl-CoA; Phosphate; Pyrophosphate; Stearoyl-CoA; Water